Purine catabolism in Bifidobacterium animalis lactis Bl 04 ATCC SD5219
Subsystem of AGORA2 Bifidobacterium animalis lactis Bl 04 ATCC SD5219, a genome-scale metabolic model of Bifidobacterium animalis lactis Bl 04 ATCC SD5219, version 2.01. It holds 5 reactions and 8 genes.

1. 5aizc decarboxylase (5AIZCDC), EC 4.1.1.21
   5-amino-1-(5-phospho-D-ribosyl)imidazole-4-carboxylate + H+ => 5-amino-1-(5-phospho-D-ribosyl)imidazole + CO2  (cytosol)
   Genes: 580050.13.peg.605 or 580050.13.peg.604

2. Adenosine Deaminase (ADA), EC 3.5.4.4
   Adenosine + H2O + H+ => Inosine + Ammonium  (cytosol)
   Genes: 580050.13.peg.965

3. adenosine hydrolase (ADNUC), EC 3.2.2.8
   Adenosine + H2O => Adenine + D-ribose  (cytosol)
   Genes: 580050.13.peg.1254 or 580050.13.peg.1443 or 580050.13.peg.1502

4. 5-Nucleotidase (IMP) (NTD11), EC 3.1.3.5, 3.1.3.99
   H2O + IMP => Inosine + phosphate  (cytosol)
   Genes: 580050.13.peg.476

5. xanthine phosphoribosyltransferase (XPPT), EC 2.4.2.22, 2.4.2.8
   5-Phospho-alpha-D-ribose 1-diphosphate + Xanthine => Diphosphate + Xanthosine 5-phosphate  (cytosol)
   Genes: 580050.3.945.peg